KBase model GCF_000092905.1: Folate biosynthesis
Organism: Kyrpidia tusciae DSM 2912
13 reactions and 8 genes.
The model file names no subsystems; reactions are grouped by the subsystem or pathway that their identifiers have in BiGG, VMH, KEGG or MetaCyc, so a group may be only a fragment of its pathway.

1. chorismate:L-glutamine aminotransferase (rxn01257_c0), EC 2.6.1.85
   L-Glutamine + Chorismate <-> L-Glutamate + ADC  (cytosol)
   Genes: BTUS_RS09575 or BTUS_RS09575 or BTUS_RS05600

2. 7,8-dihydropteroate:L-glutamate ligase (ADP-forming) (rxn01603_c0), EC 6.3.2.12, 6.3.2.17
   ATP + L-Glutamate + Dihydropteroate -> ADP + Phosphate + H+ + Dihydrofolate  (cytosol)
   Genes: BTUS_RS03355 and BTUS_RS15515

3. Tetrahydrofolate:L-glutamate gamma-ligase (ADP-forming) (rxn00689_c0), EC 6.3.2.17
   ATP + L-Glutamate + Tetrahydrofolate -> ADP + Phosphate + H+ + THF-L-glutamate  (cytosol)
   Genes: BTUS_RS03355 and BTUS_RS15515

4. 4-amino-4-deoxychorismate pyruvate-lyase (rxn03841_c0), EC 4.1.3.38
   ADC -> Pyruvate + H+ + ABEE  (cytosol)
   Genes: BTUS_RS05600

5. 2-amino-4-hydroxy-6-hydroxymethyl-7,8-dihydropteridine-diphosphate:4-aminobenzoate 2-amino-4-hydroxydihydropteridine-6-methenyltransferase (rxn02201_c0), EC 2.5.1.15
   ABEE + 2-Amino-4-hydroxy-6-hydroxymethyl-7-8-dihydropteridinediphosphate -> PPi + H+ + Dihydropteroate  (cytosol)
   Genes: BTUS_RS00545

6. 2-amino-4-hydroxy-6-hydroxymethyl-7,8-dihydropteridine:4-aminobenzoate 2-amino-4-hydroxydihydropteridine-6-methenyltransferase (rxn02200_c0), EC 2.5.1.15
   ABEE + 6-hydroxymethyl dihydropterin <-> H2O + Dihydropteroate  (cytosol)
   Genes: BTUS_RS00545

7. GTP 8,9-hydrolase (rxn00302_c0), EC 3.5.4.16
   H2O + GTP -> Formamidopyrimidine nucleoside triphosphate  (cytosol)
   Genes: BTUS_RS08955

8. formamidopyrimidine nucleoside triphosphate amidohydrolase (rxn03419_c0), EC 3.5.4.16
   H2O + Formamidopyrimidine nucleoside triphosphate <-> Formate + H+ + 2,5-Diaminopyrimidine nucleoside triphosphate  (cytosol)
   Genes: BTUS_RS08955

9. 2,5-Diaminopyrimidine nucleoside triphosphate mutase (rxn03421_c0), EC 3.5.4.16
   2,5-Diaminopyrimidine nucleoside triphosphate <-> 2,5-Diamino-6-(5'-triphosphoryl-3',4'-trihydroxy-2'-oxopentyl)- amino-4-oxopyrimidine  (cytosol)
   Genes: BTUS_RS08955

10. 2-Amino-4-hydroxy-6-(erythro-1,2,3-trihydroxypropyl) dihydropteridine triphosphate hydrolase (rxn03174_c0), EC 3.5.4.16
   2,5-Diamino-6-(5'-triphosphoryl-3',4'-trihydroxy-2'-oxopentyl)- amino-4-oxopyrimidine -> H2O + 7,8-Dihydroneopterin 3'-triphosphate  (cytosol)
   Genes: BTUS_RS08955

11. 2-Amino-4-hydroxy-6-(erythro-1,2,3-trihydroxypropyl) dihydropteridine triphosphate phosphohydrolase (alkaline optimum) (rxn03167_c0), EC 3.1.3.1
   3 H2O + 7,8-Dihydroneopterin 3'-triphosphate -> 3 Phosphate + 3 H+ + Dihydroneopterin  (cytosol)

12. 2-amino-4-hydroxy-6-(D-erythro-1,2,3-trihydroxypropyl)-7,8-dihydropteridine glycolaldehyde-lyase (rxn02504_c0), EC 4.1.2.25
   Dihydroneopterin <-> Glycolaldehyde + 6-hydroxymethyl dihydropterin  (cytosol)
   Genes: BTUS_RS00550

13. ATP:2-amino-4-hydroxy-6-hydroxymethyl-7,8-dihydropteridine 6'-pyrophosphotransferase (rxn02503_c0), EC 2.7.6.3
   ATP + 6-hydroxymethyl dihydropterin <-> AMP + H+ + 2-Amino-4-hydroxy-6-hydroxymethyl-7-8-dihydropteridinediphosphate  (cytosol)
   Genes: BTUS_RS00555

Genes: BTUS_RS00545, BTUS_RS00550, BTUS_RS08955, BTUS_RS00555, BTUS_RS05600, BTUS_RS09575, BTUS_RS03355, BTUS_RS15515